8209 (SBRG/Pseudomonas_putida_GEMs): Transport
Organism: an organism or community that the file does not name
51 reactions and 24 genes.
The model file names no subsystems; reactions are grouped by the subsystem or pathway that their identifiers have in BiGG, VMH, KEGG or MetaCyc, so a group may be only a fragment of its pathway.

reaction | equation | compartment | EC | gene rule | PMID
3OXOADPt_ex_: 3 oxoadipate transport e | 3-Oxoadipate [extracellular space] ⇌ 3-Oxoadipate [compartment p] | several | - | - | -
3OXOADPt_pp_: 3 oxoadipate MFS transporter | 3-Oxoadipate [compartment p] + H+ [compartment p] ⇌ 3-Oxoadipate [cytosol] + H+ [cytosol] | several | - | PP_1378 | -
3_4DHBZ1t_pp_: 3 4 dihidroxy benzoate reversible trasporter via proton symport | 3,4-Dihydroxybenzoate [compartment p] + H+ [compartment p] ⇌ 3,4-Dihydroxybenzoate [cytosol] + H+ [cytosol] | several | - | PP_1376 | -
AEPtpp: 2 aminoethylphosphonate outer membrane transporter periplasm | 2-Aminoethylphosphonate [extracellular space] ⇌ 2-Aminoethylphosphonate [compartment p] | several | - | - | -
CCPpp: Cytochrome c peroxidase | 2 Ferrocytochrome c [cytosol] + Hydrogen peroxide [compartment p] → 2 Ferricytochrome c [cytosol] + 2 H2O [compartment p] | several | 1.11.1.5 | PP_2943 or 31800_02850 or 31800_01461 or 31800_02760 or 12633_03837 | -
CHOLS_ex_: Choline sulfate transport difusion | Choline sulfate [extracellular space] ⇌ Choline sulfate [compartment p] | several | - | - | -
COtpp: CO transporter via diffusion | Carbon monoxide [cytosol] ⇌ Carbon monoxide [compartment p] | several | - | PP_s0001 | -
COtex: CO transporter via diffusion | Carbon monoxide [compartment p] ⇌ Carbon monoxide [extracellular space] | several | - | PP_s0001 | -
CUtpp: copper transport in via permease no H | Cu+ [compartment p] → Cu+ [cytosol] | several | - | - | -
DMETtex: D methionine transport via diffusion extracellular to periplasm | D-Methionine [extracellular space] ⇌ D-Methionine [compartment p] | several | - | - | -
DSBAO1: DsbA protein reoxidation reaction aerobic | Periplasmic protein disulfide isomerase I (reduced) [compartment p] + Ubiquinone-8 [cytosol] → Periplasmic protein disulfide isomerase I (oxidized) [compartment p] + Ubiquinol-8 [cytosol] | several | - | PP_0127 and PP_0809 | -
PPItex: Diphosphate transporter periplasm | Diphosphate [extracellular space] ⇌ Diphosphate [compartment p] | several | - | PP_0037 | -
UHBZ1t_pp_: 4 hydroxy benzoate reversible transport via proton symport periplasm | 4-Hydroxybenzoate [compartment p] + H+ [compartment p] ⇌ 4-Hydroxybenzoate [cytosol] + H+ [cytosol] | several | - | PP_1376 | -
TAURabc: Taurine transport via ABC system | ATP [cytosol] + H2O [cytosol] + Taurine [extracellular space] → ADP [cytosol] + H+ [cytosol] + Phosphate [cytosol] + Taurine [cytosol] | several | 3.6.3.36 | PP_0232 | -
PIabc: Phosphate transport via ABC system | ATP [cytosol] + H2O [cytosol] + Phosphate [extracellular space] → ADP [cytosol] + H+ [cytosol] + 2 Phosphate [cytosol] | several | 3.6.3.27 | PP_5326 | -
PTRCabc: Putrescine transport via ABC system | ATP [cytosol] + H2O [cytosol] + Putrescine [extracellular space] → ADP [cytosol] + H+ [cytosol] + Phosphate [cytosol] + Putrescine [cytosol] | several | 3.6.3.31 | PP_0411 or PP_1484 or PP_1722 or PP_5179 | -
HEMEti: Heme transport via ABC system | ATP [cytosol] + H2O [cytosol] + Protoheme [extracellular space] → ADP [cytosol] + H+ [cytosol] + Protoheme [cytosol] + Phosphate [cytosol] | several | 3.6.3.41 | PP_4327 | -
MOBDabc: Molybdate transport via ABC system | ATP [cytosol] + H2O [cytosol] + Molybdate [extracellular space] → ADP [cytosol] + H+ [cytosol] + Molybdate [cytosol] + Phosphate [cytosol] | several | 3.6.3.29 | PP_3830 | -
SULabc: Sulfate transport via ABC system | ATP [cytosol] + H2O [cytosol] + Sulfate [extracellular space] → ADP [cytosol] + H+ [cytosol] + Phosphate [cytosol] + Sulfate [cytosol] | several | 3.6.3.25 | PP_5168 or PP_5137 | -
2obut_Transport | 2_Oxobutanoate [extracellular space] ⇌ 2-Oxobutanoate [cytosol] | several | - | - | -
f6p_Transport | D Fructose 6 phosphate [extracellular space] → D-Fructose 6-phosphate [cytosol] | several | - | - | - Closed in the default model.
g1p_Transport | D Glucose 1 phosphate [extracellular space] → D-Glucose 1-phosphate [cytosol] | several | - | - | - Closed in the default model.
g6p_Transport | D Glucose 6 phosphate [extracellular space] → D-Glucose 6-phosphate [cytosol] | several | - | - | - Closed in the default model.
glx_Transport | Glyoxylate [extracellular space] → Glyoxylate [cytosol] | several | - | - | - Closed in the default model.
malt_Transport | Maltose [extracellular space] → Maltose [cytosol] | several | - | - | - Closed in the default model.
malttr_Transport | Maltotriose [extracellular space] → Maltotriose [cytosol] | several | - | - | -
thymd_Transport | Thymidine [extracellular space] → Thymidine [cytosol] | several | - | - | -
tre_Transport | Trehalose [extracellular space] → Trehalose [cytosol] | several | - | - | - Closed in the default model.
inost_Transport | myo_Inositol [extracellular space] → Myo-Inositol [cytosol] | several | - | - | -
lcts_Transport | Lactose [extracellular space] → Lactose [cytosol] | several | - | - | -
citac_Transport | Citraconate [extracellular space] → Citraconate [cytosol] | several | - | - | - Closed in the default model.
citm_Transport | Citramalate [extracellular space] → Citramalate [cytosol] | several | - | - | - Closed in the default model.
asp__D_Transport | D-Aspartate [extracellular space] → D-Aspartate [cytosol] | several | - | - | - Closed in the default model.
h4but_Transport | 4-hydroxybutyrate [extracellular space] → 4-hydroxybutyrate [cytosol] | several | - | - | - Closed in the default model.
DEXTRINt2: Dextrin transport in via proton symport | Dextrin [extracellular space] + H+ [extracellular space] → Dextrin [cytosol] + H+ [cytosol] | several | - | - | - Closed in the default model.
tartr__M_Transport | Meso Tartaric acid [extracellular space] → Meso Tartaric acid [cytosol] | several | - | - | -
malon_Transport | Malonate [extracellular space] → Malonate [cytosol] | several | - | - | - Closed in the default model.
TCBt2ex: Tricarballylate transport into periplasm | Tricarballylate [extracellular space] → Tricarballylate [compartment p] | several | - | - | - Closed in the default model.
TCBt2pp: Tricarballylate transport in via proton symport | H+ [compartment p] + Tricarballylate [compartment p] → H+ [cytosol] + Tricarballylate [cytosol] | several | - | CitA | -
ALAGLYtr: Dipeptide transport via ABC system ala-gly | L-alanylglycine [extracellular space] + ATP [cytosol] + H2O [cytosol] → ADP [cytosol] + L-alanylglycine [cytosol] + H+ [cytosol] + Phosphate [cytosol] | several | - | USA300HOU_RS03930 | -
DIPEPabc13: Dipeptide transport via ABC system  gly asp | ATP [cytosol] + Gly asp L [extracellular space] + H2O [cytosol] → ADP [cytosol] + Gly asp L [cytosol] + H+ [cytosol] + Phosphate [cytosol] | several | - | USA300HOU_RS03930 | - Closed in the default model.
DIPEPabc10: Dipeptide transport via ABC system  gly glu | ATP [cytosol] + Gly glu L [extracellular space] + H2O [cytosol] → ADP [cytosol] + Gly glu L [cytosol] + H+ [cytosol] + Phosphate [cytosol] | several | - | USA300HOU_RS03930 | - Closed in the default model.
ad_Transport | acetamide [extracellular space] → Acetamide [cytosol] | several | - | - | -
cellb_Transport | Cellobiose [extracellular space] → Cellobiose [cytosol] | several | - | - | -
melib_Transport | Melibiose [extracellular space] → Melibiose [cytosol] | several | - | - | -
glyc2p_Transport | Glycerol 2 phosphate [extracellular space] → Glycerol 2-phosphate [cytosol] | several | - | - | - Closed in the default model.
acglu_Transport | N AcetylL glutamate [extracellular space] → N-Acetyl-L-glutamate [cytosol] | several | - | - | -
DRIBt2: Deoxyribose transport in via proton symporter | Deoxyribose [extracellular space] + H+ [extracellular space] ⇌ Deoxyribose [cytosol] + H+ [cytosol] | several | - | - | -
DIPEPabc14: Dipeptide transport via ABC system  gly pro L | ATP [cytosol] + Gly pro L [extracellular space] + H2O [cytosol] ⇌ ADP [cytosol] + Gly pro L [cytosol] + H+ [cytosol] + Phosphate [cytosol] | several | - | - | -
QUINtex: Quinate transport via diffusion extracellular to periplasm | Quinate [extracellular space] ⇌ Quinate [compartment p] | several | - | oprB-III | -
4HOXPACDtpp: 4 hydroxyphenylacetaldehyde transport | 4-Hydroxyphenylacetaldehyde [compartment p] → 4-Hydroxyphenylacetaldehyde [cytosol] | several | - | - | -

Genes: PP_1378, PP_1376, PP_2943, 31800_02850, 31800_01461, 31800_02760, 12633_03837, PP_s0001, PP_0127, PP_0809, PP_0037, PP_0232, PP_5326, PP_0411, PP_1484, PP_1722, PP_5179, PP_4327, PP_3830, PP_5168, PP_5137, CitA, USA300HOU_RS03930, oprB-III